Path2Models BMID000000142668: Arginine and proline metabolism
Organism: Campylobacter jejuni subsp. jejuni (strain S3)
29 reactions and 15 genes.
The model assigns no subsystems; reactions are grouped by the KEGG pathway of their KEGG reaction, so a group may be only a fragment of its pathway. Arrows are two-way because the pipeline did not curate directions.

- L-argininium(1+) + fumarate(2-) ⇌ (N(omega)-L-arginino)succinate(1-) in the intracellular. 2-(Nomega-L-arginino)succinate arginine-lyase (fumarate-forming) (EC 4.3.2.1), encoded by CJS3_0973.
- H(+) + diphosphate(3-) + AMP + (N(omega)-L-arginino)succinate(1-) ⇌ L-citrulline zwitterion + ATP + L-aspartate(1-) in the intracellular. L-Citrulline:L-aspartate ligase (AMP-forming) (EC 6.3.4.5), encoded by CJS3_0656.
- H(+) + L-citrulline zwitterion + phosphate ⇌ L-ornithinium(1+) + carbamoyl phosphate(2-) in the intracellular. Carbamoyl-phosphate:L-ornithine carbamoyltransferase (EC 2.1.3.3), encoded by CJS3_1043.
- H(+) + L-glutamine zwitterion + ADP + phosphate ⇌ NH4(+) + ATP + L-glutamate in the intracellular. L-Glutamate:ammonia ligase (ADP-forming) (EC 6.3.1.2), encoded by CJS3_0750.
- 2 H2O + (S)-1-pyrroline-5-carboxylate + NAD(+) ⇌ H(+) + NADH(2-) + L-glutamate in the intracellular. (S)-1-pyrroline-5-carboxylate:NAD+ oxidoreductase (EC 1.5.1.-, 1.5.1.12), encoded by CJS3_1582.
- 2 H2O + (S)-1-pyrroline-5-carboxylate + NADP(+) ⇌ H(+) + NADPH + L-glutamate in the intracellular. (S)-1-pyrroline-5-carboxylate:NADP+ oxidoreductase (EC 1.5.1.12), encoded by CJS3_1582.
- 2-oxoglutarate + 4-hydroxy-L-glutamate(1-) ⇌ L-glutamate + D-4-hydroxy-2-oxoglutarate in the intracellular. L-erythro-4-hydroxyglutamate:2-oxoglutarate aminotransferase (EC 2.6.1.1, 2.6.1.23), encoded by CJS3_0810.
- 4-hydroxy-L-glutamate(1-) + oxaloacetate ⇌ D-4-hydroxy-2-oxoglutarate + D-aspartate(1-) in the intracellular. D-Aspartate:2-oxoglutarate aminotransferase (EC 2.6.1.21), encoded by CJS3_0810.
- H2O + L-glutamic 5-semialdehyde zwitterion + NAD(+) ⇌ 2 H(+) + NADH(2-) + L-glutamate in the intracellular. L-Glutamate 5-semialdehyde:NAD+ oxidoreductase (EC 1.5.1.12), encoded by CJS3_1582.
- ATP + L-glutamate ⇌ L-gamma-glutamyl phosphate(2-) + ADP in the intracellular. ATP:L-glutamate 5-phosphotransferase (EC 2.7.2.11), encoded by CJS3_0096.
- H(+) + L-gamma-glutamyl phosphate(2-) + NADPH ⇌ L-glutamic 5-semialdehyde zwitterion + NADP(+) + phosphate in the intracellular. L-glutamate-5-semialdehyde:NADP+ 5-oxidoreductase (phosphorylating) (EC 1.2.1.41), encoded by CJS3_0548.
- H(+) + N-acetyl-L-gamma-glutamyl phosphate(3-) + NADPH ⇌ 2-acetamido-5-oxopentanoate + NADP(+) + phosphate in the intracellular. N-acetyl-L-glutamate-5-semialdehyde:NADP+ 5-oxidoreductase (phosphrylating) (EC 1.2.1.38), encoded by CJS3_0213.
- 2 H(+) + (S)-1-pyrroline-5-carboxylate + NADPH ⇌ L-proline + NADP(+) in the intracellular. L-Proline:NADP+ 5-oxidoreductase (EC 1.5.1.2), encoded by CJS3_1123 or CJS3_1582.
- H(+) + H(+) + NADPH + 1-pyrroline-3-hydroxy-5-carboxylate ⇌ NADP(+) + trans-4-hydroxy-L-proline zwitterion in the intracellular. trans-4-Hydroxy-L-proline:NADP+ 5-oxidoreductase (EC 1.5.1.12, 1.5.1.2), encoded by CJS3_1123.
- H(+) + H(+) + NADH(2-) + 1-pyrroline-3-hydroxy-5-carboxylate ⇌ NAD(+) + trans-4-hydroxy-L-proline zwitterion in the intracellular. trans-4-Hydroxy-L-proline:NAD+ 5-oxidoreductase (EC 1.5.1.12, 1.5.1.2), encoded by CJS3_1123.
- H(+) + FADH2 + 1-pyrroline-3-hydroxy-5-carboxylate ⇌ trans-4-hydroxy-L-proline zwitterion + FAD in the intracellular. trans-4-Hydroxy-L-proline:(acceptor) oxidoreductase (EC 1.5.-.-, 1.5.1.12, 1.5.99.8), encoded by CJS3_1123.
- H(+) + H(+) + NADH(2-) + (S)-1-pyrroline-5-carboxylate ⇌ L-proline + NAD(+) in the intracellular. L-Proline:NAD+ 5-oxidoreductase (EC 1.5.1.2, 1.5.99.8), encoded by CJS3_1123 or CJS3_1582.
- 2 H2O + NAD(+) + 1-pyrroline-3-hydroxy-5-carboxylate ⇌ H(+) + NADH(2-) + 4-hydroxy-L-glutamate(1-) in the intracellular. L-1-Pyrroline-3-hydroxy-5-carboxylate:NAD+ oxidoreductase (EC 1.5.1.-, 1.5.1.12), encoded by CJS3_1582.
- 2 H2O + NADP(+) + 1-pyrroline-3-hydroxy-5-carboxylate ⇌ H(+) + 4-hydroxy-L-glutamate(1-) + NADPH in the intracellular. L-1-Pyrroline-3-hydroxy-5-carboxylate:NADP+ oxidoreductase (EC 1.5.1.12), encoded by CJS3_1582.
- H2O + L-4-hydroxyglutamate semialdehyde + NAD(+) ⇌ 2 H(+) + NADH(2-) + 4-hydroxy-L-glutamate(1-) in the intracellular. L-erythro-4-Hydroxyglutamate:NAD+ oxidoreductase (EC 1.5.1.12, 1.5.99.8), encoded by CJS3_1582.
- H2O + NAD(+) + L-glutamate ⇌ H(+) + NADH(2-) + NH4(+) + 2-oxoglutarate in the intracellular. L-glutamate:NAD+ oxidoreductase (deaminating) (EC 1.4.1.2, 1.4.1.3, 1.4.1.4), encoded by CJS3_0008 or CJS3_0810.
- H2O + NADP(+) + L-glutamate ⇌ H(+) + NH4(+) + 2-oxoglutarate + NADPH in the intracellular. L-Glutamate:NADP+ oxidoreductase (deaminating) (EC 1.4.1.13, 1.4.1.2, 1.4.1.3, 1.4.1.4), encoded by CJS3_0008 or CJS3_0810.
- 2 H(+) + N-carbamoylputrescinium(1+) + H2O ⇌ putrescine + CO(2) + NH4(+) in the intracellular. N-Carbamoylputrescine amidohydrolase (EC 3.5.1.53), encoded by CJS3_0989.
- H(+) + L-argininium(1+) ⇌ CO(2) + agmatinium(2+) in the intracellular. L-arginine carboxy-lyase (agmatine-forming) (EC 4.1.1.19), encoded by CJS3_0812.
- H(+) + carboxyspermidine ⇌ spermidine(3+) + CO(2) in the intracellular. carboxyspermidine carboxy-lyase (spermidine-forming) (EC 4.1.1.-, 4.1.1.96), encoded by CJS3_1595.
- H(+) + carboxynorspermidine ⇌ CO(2) + bis(3-azaniumylpropyl)azanium in the intracellular. carboxynorspermidine carboxy-lyase (norspermidine-forming) (EC 4.1.1.-, 4.1.1.96), encoded by CJS3_1595.
- H2O + L-glutamine zwitterion ⇌ NH4(+) + L-glutamate in the intracellular. L-Glutamine amidohydrolase (EC 1.4.1.13, 1.4.7.1, 3.5.1.2, 3.5.1.38, 4.3.3.6, 6.3.5.4, 6.3.5.5), encoded by CJS3_0750.
- H(+) + AH2 + (S)-1-pyrroline-5-carboxylate ⇌ L-proline + an oxidized electron acceptor in the intracellular. L-proline:(acceptor) oxidoreductase (EC 1.5.99.8), encoded by CJS3_1582 or CJS3_1123.
- ATP + N-acetyl-L-glutamate(2-) ⇌ N-acetyl-L-gamma-glutamyl phosphate(3-) + ADP in the intracellular. ATP:N-acetyl-L-glutamate 5-phosphotransferase (EC 2.7.2.8), encoded by CJS3_0215.